# De Novo Triacylglycerol Biosynthesis TG(i-21:0/a-17:0/i-18:0) (SMP0111418, PW112461)

Organism: Bos taurus
Category: Metabolite Pathway / Metabolic
Propagated by homology from SMP0041167

## Description
A triglyceride (TG, triacylglycerol, TAG, or triacylglyceride) is an ester derived from glycerol and three fatty acids. Triglycerides are the main constituents of body fat in humans and other animals, as well as vegetable fat. They are also present in the blood to enable the bidirectional transference of adipose fat and blood glucose from the liver, and are a major component of human skin oils (Wikipedia). De novo biosynthesis of triglycerides is also known as the phosphatidic acid pathway, and it is mainly associated with the liver and adipose tissue. All membrane-localized enzymes are coloured dark green in the image. First, dihydroxyacetone phosphate (or glycerone phosphate) from glycolysis is used by the cytosolic enzyme glycerol-3-phosphate dehydrogenase [NAD(+)] to synthesize sn-glycerol 3-phosphate. Second, the mitochondrial outer membrane enzyme glycerol-3-phosphate acyltransferase esterifies an acyl-group to the sn-1 position of sn-glycerol 3-phosphate to form 1-acyl-sn-glycerol 3-phosphate (lysophosphatidic acid or LPA). The next three steps are localized to the endoplasmic reticulum membrane. The enzyme 1-acyl-sn-glycerol-3-phosphate acyltransferase converts LPA into phosphatidic acid (1,2-diacyl-sn-glycerol 3-phosphate) by esterifying an acyl-group to the sn-2 position of the glycerol backbone. Next, magnesium-dependent phosphatidate phosphatase catalyzes the conversion of phosphatidic acid into diacylglycerol. Last, the enzyme diacylglycerol O-acyltransferase synthesizes triacylglycerol from diacylglycerol and a fatty acyl-CoA.

## Steps
1. NADH + Dihydroxyacetone phosphate + Hydrogen Ion => NAD + Glycerol 3-phosphate; enzyme: Glycerol-3-phosphate dehydrogenase [NAD(+)], cytoplasmic (GPD1)
2. Isoheneicosanoyl-CoA + Glycerol 3-phosphate => Coenzyme A + LPA(i-21:0/0:0); enzyme: Dihydroxyacetone phosphate acyltransferase (GNPAT)
3. Transport: LPA(i-21:0/0:0) [Mitochondrial Outer Membrane] => LPA(i-21:0/0:0) [Endoplasmic Reticulum Membrane]
4. Anteisoheptadecanoyl-CoA + LPA(i-21:0/0:0) => Coenzyme A + PA(i-21:0/a-17:0); enzyme: 1-acyl-sn-glycerol-3-phosphate acyltransferase alpha (AGPAT1)
5. Water + PA(i-21:0/a-17:0) => DG(i-21:0/a-17:0/0:0) + Phosphate; enzyme: Lipin 1 (LPIN1)
6. DG(i-21:0/a-17:0/0:0) + Isooctadecanoyl-CoA => TG(i-21:0/a-17:0/i-18:0) + Coenzyme A; enzyme: Diacylglycerol O-acyltransferase 1 (DGAT1)

## Linked pathways
Glycolysis via Dihydroxyacetone phosphate

## Proteins
Glycerol-3-phosphate dehydrogenase [NAD(+)], cytoplasmic (GPD1, Q5EA88); Dihydroxyacetone phosphate acyltransferase (GNPAT, A4IF87); Lipin 1 (LPIN1, E1BPE8); Diacylglycerol O-acyltransferase 1 (DGAT1, Q8MK44); 1-acyl-sn-glycerol-3-phosphate acyltransferase alpha (AGPAT1, Q95JH2)

## Metabolites
Anteisoheptadecanoyl-CoA; Coenzyme A; DG(i-21:0/a-17:0/0:0); Dihydroxyacetone phosphate; Glycerol 3-phosphate; Hydrogen Ion; Isoheneicosanoyl-CoA; Isooctadecanoyl-CoA; LPA(i-21:0/0:0); NAD; NADH; PA(i-21:0/a-17:0); Phosphate; TG(i-21:0/a-17:0/i-18:0); Water

## References
PMID 8944226, PMID 16305752, PMID 11860120, PMID 19393038, PMID 11827942, PMID 12077321